One subsystem of Model Exported from COBRA Toolbox (emilpaulitz/PCM), a genome-scale metabolic model of an organism or community that the file does not name: 10 reactions and 18 genes.

- N-(L-Arginino)succinate <-> L-Arginine + 2 H+, proton + Fumarate in the chloroplast. 2-(Nomega-L-arginino)succinate arginine-lyase (fumarate-forming) (EC 4.3.2.1), encoded by AS or lcl_NC_015441.3_prot_NP_001316165.1_2324.
- Glutamate + H+, proton + N-Acetylornithine -> L-Ornithine + N-Acetyl-L-glutamate in the chloroplast. N2-Acetyl-L-ornithine:L-glutamate N-acetyltransferase (EC 2.3.1.35), encoded by LOC101265059.
- L-Ornithine + Carbamoyl phosphate <-> Orthophosphate + L-Citrulline in the chloroplast. Carbamoyl-phosphate:L-ornithine carbamoyltransferase (EC 2.1.3.3), encoded by LOC101246902 or OTC.
- Adenosine 5-triphosphate + Aspartate + L-Citrulline -> Diphosphate, Pyrophosphate + Adenosine 5-monophosphate + N-(L-Arginino)succinate in the chloroplast. L-Citrulline:L-aspartate ligase (AMP-forming) (EC 6.3.4.5), encoded by ASS.
- Adenosine 5-triphosphate + H+, proton + N-Acetyl-L-glutamate <-> Adenosine 5-diphosphate + N-Acetyl-L-glutamate 5-phosphate in the chloroplast. ATP:N-acetyl-L-glutamate 5-phosphotransferase (EC 2.7.2.8), encoded by NAGK.
- NADP+ + Orthophosphate + H+, proton + N-Acetyl-L-glutamate 5-semialdehyde <-> NADPH + N-Acetyl-L-glutamate 5-phosphate in the chloroplast. N-acetyl-L-glutamate-5-semialdehyde:NADP+ 5-oxidoreductase (phosphrylating) (EC 1.2.1.38), encoded by LOC101252029.
- [FA0705] CoA 2:0 [Acetyl coenzyme A] + Glutamate + H+, proton <-> CoA + N-Acetyl-L-glutamate in the chloroplast. acetyl-CoA:L-glutamate N-acetyltransferase (EC 2.3.1.1), encoded by LOC101265059.
- alpha-Ketoglutarate, 2-Oxoglutarate + H+, proton + N-Acetylornithine <-> Glutamate + N-Acetyl-L-glutamate 5-semialdehyde in the chloroplast. N2-Acetyl-L-ornithine:2-oxoglutarate aminotransferase (EC 2.6.1.11), encoded by NAOAT.
- Adenosine 5-triphosphate + Ammonia + Glutamate -> Adenosine 5-diphosphate + Orthophosphate + Glutamine + H+, proton in the chloroplast. Gln synthetase (EC 6.3.1.2), encoded by GS2 or lcl_NC_015438.3_prot_NP_001310598.1_1679 or lcl_NC_015438.3_prot_NP_001310599.1_1678 or lcl_NC_015441.3_prot_NP_001309987.1_767 or lcl_NC_015442.3_prot_XP_004240034.1_1785 or lcl_NC_015442.3_prot_XP_025887016.1_1786 or lcl_NC_015448.3_prot_NP_001306784.1_681. KEGG R00253.
- H2O, water + 2 Adenosine 5-triphosphate + Glutamine + Bicarbonate -> 2 Adenosine 5-diphosphate + Orthophosphate + Glutamate + 2 H+, proton + Carbamoyl phosphate in the chloroplast. CBP synthase (EC 6.3.5.5), encoded by lcl_NC_015443.3_prot_XP_004241264.3_2746 and At3g27740. KEGG R00575.

Subsystem: MetaCyc:L-arginine biosynthesis II (acetyl cycle)